One subsystem of iMM904_NADcorrected_1127_MTHFDi (tlawrence3/Tasmanian-Devil), a genome-scale metabolic model of Saccharomyces cerevisiae S288C: 12 reactions and 16 genes.

- D Glucose 6 phosphate + NADP+ → 6 phospho D glucono 1 5 lactone + H + Nicotinamide adenine dinucleotide phosphate reduced in the endoplasmic_reticulum. glucose 6 phosphate dehydrogenase endoplasmic reticulum (EC 1.1.1.363, 1.1.1.49), no gene assigned.
- D Glucose 1 phosphate ⇌ D Glucose 6 phosphate in the cytoplasm. phosphoglucomutase (EC 5.4.2.2, 5.4.2.5, 5.4.2.8), encoded by PGM1 [YKL127W] or PGM2 [YMR105C].
- D Glucose 6 phosphate + NADP+ → 6 phospho D glucono 1 5 lactone + H + Nicotinamide adenine dinucleotide phosphate reduced in the cytoplasm. glucose 6 phosphate dehydrogenase, encoded by ZWF1 [YNL241C].
- 6 phospho D glucono 1 5 lactone + H2O → 6 Phospho D gluconate + H in the cytoplasm. 6 phosphogluconolactonase (EC 3.1.1.31), encoded by SOL1 [YNR034W] or SOL3 [YHR163W] or SOL4 [YGR248W] or SOL2 [YCR073W-A].
- 6 Phospho D gluconate + NADP+ → CO2 + Nicotinamide adenine dinucleotide phosphate reduced + D Ribulose 5 phosphate in the cytoplasm. phosphogluconate dehydrogenase (EC 1.1.1.351, 1.1.1.44), encoded by GND2 [YGR256W] or GND1 [YHR183W].
- D Ribulose 5 phosphate ⇌ D Xylulose 5 phosphate in the cytoplasm. ribulose 5 phosphate 3 epimerase (EC 5.1.3.1), encoded by RPE1 [YJL121C].
- alpha D Ribose 5 phosphate + D Xylulose 5 phosphate ⇌ Glyceraldehyde 3 phosphate + Sedoheptulose 7 phosphate in the cytoplasm. transketolase (EC 2.2.1.1), encoded by TKL2 [YBR117C] or TKL1 [YPR074C].
- Glyceraldehyde 3 phosphate + Sedoheptulose 7 phosphate ⇌ D Erythrose 4 phosphate + D Fructose 6 phosphate in the cytoplasm. transaldolase (EC 2.2.1.2), encoded by TAL1 [YLR354C] or NQM1 [YGR043C].
- D Erythrose 4 phosphate + D Xylulose 5 phosphate ⇌ D Fructose 6 phosphate + Glyceraldehyde 3 phosphate in the cytoplasm. transketolase (EC 2.2.1.1), encoded by TKL1 [YPR074C] or TKL2 [YBR117C].
- alpha D Ribose 5 phosphate ⇌ D Ribulose 5 phosphate in the cytoplasm. ribose 5 phosphate isomerase (EC 5.3.1.6), encoded by RKI1 [YOR095C].
- alpha D Ribose 1 phosphate ⇌ alpha D Ribose 5 phosphate in the cytoplasm. phosphopentomutase (EC 5.4.2, 5.4.2.2, 5.4.2.7), encoded by PGM1 [YKL127W] or PGM2 [YMR105C].
- ATP + D_Ribose → ADP + H + alpha D Ribose 5 phosphate in the cytoplasm. ribokinase (EC 2.7.1.15), encoded by RBK1 [YCR036W].

Genes: ZWF1, GND2, GND1, SOL1, SOL3, SOL4, SOL2, PGM1, PGM2, RBK1, RPE1, RKI1, TAL1, NQM1, TKL2, TKL1

Subsystem: Pentose Phosphate Pathway